One subsystem of Path2Models BMID000000142782, a genome-scale metabolic model of Chlamydia trachomatis L2b/Canada2: 12 reactions and 21 genes.
The model assigns no subsystems; reactions are grouped by the KEGG pathway of their KEGG reaction, so a group may be only a fragment of its pathway. Arrows are two-way because the pipeline did not curate directions.

reaction | equation | compartment | EC | gene rule | PMID
CDP-diacylglycerol:L-serine 3-phosphatidyltransferase | H(+) + CMP + 3-sn-phosphatidyl-L-serine <-> a CDP-diacylglycerol + L-serine | intracellular | 2.7.8.8 | L2BCAN2_00878 or MetaCyc_GJU4_879_MONOMER | -
CTP:phosphatidate cytidyltransferase | H(+) + diphosphate(3-) + a CDP-diacylglycerol <-> H(+) + a 1,2-diacylglycerol-3-phosphate + CTP(3-) | intracellular | 2.7.7.41 | L2BCAN2_00471 or MetaCyc_GJU4_478_MONOMER | -
acyl-CoA:1-acyl-sn-glycerol-3-phosphate 2-O-acyltransferase | a 1,2-diacylglycerol-3-phosphate + CoA <-> 1-acyl-sn-glycerol 3-phosphate + acyl-CoA | intracellular | 2.3.1.51 | L2BCAN2_00473 or L2BCAN2_00822 or MetaCyc_GJU4_480_MONOMER or MetaCyc_GJU4_824_MONOMER | -
acyl-CoA:sn-glycerol-3-phosphate 1-O-acyltransferase | CoA + 1-acyl-sn-glycerol 3-phosphate <-> acyl-CoA + sn-glycerol 3-phosphate(2-) | intracellular | 2.3.1.15 | L2BCAN2_00856 or L2BCAN2_00861 or MetaCyc_GJU4_858_MONOMER | -
sn-Glycerol-3-phosphate:NAD+ 2-oxidoreductase | H(+) + NADH(2-) + glycerone phosphate <-> sn-glycerol 3-phosphate(2-) + NAD(+) | intracellular | 1.1.1.261, 1.1.1.8, 1.1.1.94 | L2BCAN2_00755 | -
sn-Glycerol-3-phosphate:NADP+ 2-oxidoreductase | H(+) + NADPH + glycerone phosphate <-> NADP(+) + sn-glycerol 3-phosphate(2-) | intracellular | 1.1.1.261, 1.1.1.94 | L2BCAN2_00755 or MetaCyc_GJU4_755_MONOMER | -
CDP-diacylglycerol:sn-glycerol-3-phosphate 3-phosphatidyltransferase | H(+) + CMP + 3-(3-sn-phosphatidyl)-sn-glycerol 1-phosphate <-> a CDP-diacylglycerol + sn-glycerol 3-phosphate(2-) | intracellular | 2.7.8.5 | L2BCAN2_00521 or L2BCAN2_00844 or MetaCyc_GJU4_526_MONOMER or MetaCyc_GJU4_847_MONOMER | -
Phosphatidylglycerophosphate phosphohydrolase | H2O + 3-(3-sn-phosphatidyl)-sn-glycerol 1-phosphate <-> sn-glycerol 3-phosphate(2-) + phosphate | intracellular | 3.1.3.27 | - | -
Phosphatidylcholine phosphatidohydrolase | H(+) + a 1,2-diacylglycerol-3-phosphate + choline <-> a 1,2-diacyl-sn-glycero-3-phosphocholine + H2O | intracellular | 3.1.4.4 | MetaCyc_GJU4_298_MONOMER | -
L-1-phosphatidylethanolamine:L-serine phosphatidyltransferase | ethanolamine + 3-sn-phosphatidyl-L-serine <-> sn-glycero-3-phosphoethanolamine zwitterion + L-serine | intracellular | 2.7.8.29 | L2BCAN2_00739 | -
Phsophatidyl-L-serine carboxy-lyase | H(+) + 3-sn-phosphatidyl-L-serine <-> CO(2) + sn-glycero-3-phosphoethanolamine zwitterion | intracellular | 4.1.1.65 | L2BCAN2_00739 or MetaCyc_GJU4_739_MONOMER | -
2-Acyl-sn-glycero-3-phosphoethanolamine O-acyltransferase | 2-acyl-sn-glycero-3-phosphoethanolamine + acyl-[acyl-carrier protein] <-> sn-glycero-3-phosphoethanolamine zwitterion + holo-[acyl-carrier protein] | intracellular | 2.3.1.40 | MetaCyc_GJU4_825_MONOMER | -

Subsystem: Glycerophospholipid metabolism